# Galactose Metabolism (SMP0406757)

Organism: Leminorella grimontii ATCC 33999 = DSM 5078
Category: Metabolite Pathway / Metabolic
Propagated by homology from SMP0000841

## Summary
Galactose can be synthesized through two pathways: melibiose degradation involving an alpha galactosidase and lactose degradation involving a beta galactosidase. Melibiose is first transported inside the cell through the melibiose:Li+/Na+/H+ symporter. Once inside the cell, melibiose is degraded through alpha galactosidase into an alpha-D-galactose and a beta-D-glucose. The beta-D-glucose is phosphorylated by a glucokinase to produce a beta-D-glucose-6-phosphate which can spontaneously be turned into a alpha D glucose 6 phosphate. This alpha D-glucose-6-phosphate is metabolized into a glucose -1-phosphate through a phosphoglucomutase-1. The glucose -1-phosphate is transformed into a uridine diphosphate glucose through UTP--glucose-1-phosphate uridylyltransferase. The product, uridine diphosphate glucose, can undergo a reversible reaction in which it can be turned into uridine diphosphategalactose through an UDP-glucose 4-epimerase. Galactose can also be produced by lactose degradation involving a lactose permease to uptake lactose from the environment and a beta-galactosidase to turn lactose into Beta-D-galactose. Beta-D-galactose can also be uptaken from the environment through a galactose proton symporter. Galactose is degraded through the following process: Beta-D-galactose is introduced into the cytoplasm through a galactose proton symporter, or it can be synthesized from an alpha lactose that is introduced into the cytoplasm through a lactose permease. Alpha lactose interacts with water through a beta-galactosidase resulting in a beta-D-glucose and beta-D-galactose. Beta-D-galactose is isomerized into D-galactose. D-Galactose undergoes phosphorylation through a galactokinase, hence producing galactose 1 phosphate. On the other side of the pathway, a gluose-1-phosphate (product of the interaction of alpha-D-glucose 6-phosphate with a phosphoglucomutase resulting in a alpha-D-glucose-1-phosphate, an isomer of Glucose 1-phosphate, or an isomer of Beta-D-glucose 1-phosphate) interacts with UTP and a hydrogen ion in order to produce a uridine diphosphate glucose. This is followed by the interaction of galactose-1-phosphate with an established amount of uridine diphosphate glucose through a galactose-1-phosphate uridylyltransferase, which in turn output a glucose-1-phosphate and a uridine diphosphate galactose. The glucose -1-phosphate is transformed into a uridine diphosphate glucose through UTP--glucose-1-phosphate uridylyltransferase. The product, uridine diphosphate glucose, can undergo a reversible reaction in which it can be turned into uridine diphosphategalactose through an UDP-glucose 4-epimerase, and so the cycle can keep going as long as more lactose or galactose is imported into the cell